One subsystem of GCA_900637515.1 (dienerlab/2026_strain_course), a genome-scale metabolic model of an organism or community that the file does not name: 4 reactions and 1 gene.

1. Succinate-semialdehyde:NAD+ oxidoreductase, EC 1.2.1.24
   H2O + NAD + 4-Oxobutanoate -> 2 H+ + NADH + Succinate  (cytosol)
   Genes: LR134375_1_1434

2. Succinate-semialdehyde:NADP+ oxidoreductase, EC 1.2.1.79
   H2O + NADP + 4-Oxobutanoate -> 2 H+ + NADPH + Succinate  (cytosol)
   Genes: LR134375_1_1434

3. 4-hydroxybutanoate:NADP+ oxidoreductase, EC 1.2.1.16
   H+ + NADPH + 4-Oxobutanoate -> NADP + 4-Hydroxybutanoate  (cytosol)
   Genes: LR134375_1_1434

4. 4-Hydroxybutanoate:NAD+ oxidoreductase, EC 1.2.1.16
   H+ + NADH + 4-Oxobutanoate <-> NAD + 4-Hydroxybutanoate  (cytosol)
   Genes: LR134375_1_1434

Subsystem: 4-aminobutanoate degradation III